Nicotinate and nicotinamide metabolism in Chlamydia psittaci CP3
Subsystem of Path2Models BMID000000142124, a genome-scale metabolic model of Chlamydia psittaci CP3. It holds 2 reactions and 1 gene.
The model assigns no subsystems; reactions are grouped by the KEGG pathway of their KEGG reaction, so a group may be only a fragment of its pathway. Arrows are two-way because the pipeline did not curate directions.

1. Nicotinate D-ribonucleotide phosphohydrolase, EC 3.1.3.5
   nicotinate beta-D-ribonucleotide + H2O ⇌ beta-D-ribosylnicotinate + phosphate  (intracellular)
   Genes: B711_0601

2. Nicotinamide ribonucleotide phosphohydrolase, EC 3.1.3.5
   H2O + beta-nicotinamide D-ribonucleotide ⇌ beta-nicotinamide D-riboside + phosphate  (intracellular)
   Genes: B711_0601